Metabolic pathways - Thalassotalea sp. HSM 43 (part 4 of 8)
KEGG pathway tht01100
Organism: Thalassotalea sp. HSM 43 (Prokaryotes > Bacteria > other Gammaproteobacteria > Thalassotalea)
Genes are placed on KEGG's reference pathway by orthology. The organism may not use every step.

## Lipoic acid biosynthesis, plants and bacteria, octanoyl-ACP => dihydrolipoyl-E2/H (module M00881, complete in this genome)
Step 4: [Glycine cleavage system H]-N6-octanoyl-L-lysine <=> Dihydrolipoylprotein. [Glycine cleavage system H]-N6-octanoyl-L-lysine + [Fe-S] cluster scaffold protein carrying a [4Fe-4S]2+ cluster + 2 S-Adenosyl-L-methionine + 2 Reduced [2Fe-2S] ferredoxin + 8 H+ <=> Dihydrolipoylprotein + [Fe-S] cluster scaffold protein + 2 Hydrogen sulfide + 4 Fe2+ + 2 L-Methionine + 2 5'-Deoxyadenosine + 2 Oxidized [2Fe-2S] ferredoxin (R12424, EC 2.8.1.8). Catalysed by lipoyl synthase: lipA.

## UDP-GalNAcA biosynthesis, UDP-GlcNAc => UDP-GalNAcA (module M01036, complete in this genome)
Step 1: UDP-N-acetyl-alpha-D-glucosamine <=> UDP-N-acetyl-2-amino-2-deoxy-D-glucuronate. UDP-N-acetyl-alpha-D-glucosamine + 2 NAD+ + H2O <=> UDP-N-acetyl-2-amino-2-deoxy-D-glucuronate + 2 NADH + 2 H+ (R00421, EC 1.1.1.136). Catalysed by UDP-N-acetyl-D-glucosamine/UDP-N-acetyl-D-galactosamine dehydrogenase: tviB (E2K93_01390).
Step 2: UDP-N-acetyl-2-amino-2-deoxy-D-glucuronate <=> UDP-N-acetyl-D-galactosaminuronic acid (R08706, EC 5.1.3.45). Catalysed by UDP-N-acetylglucosamine/UDP-N-acetyl-alpha-D-glucosaminouronate 4-epimerase: tviC (E2K93_01385).
Step 3: From the substrate of step 1: UDP-N-acetyl-alpha-D-glucosamine <=> UDP-N-acetyl-D-galactosamine (R00418, EC 5.1.3.7). Catalysed by UDP-N-acetylglucosamine/UDP-N-acetyl-alpha-D-glucosaminouronate 4-epimerase: tviC.
Step 4: UDP-N-acetyl-D-galactosamine <=> UDP-N-acetyl-D-galactosaminuronic acid. UDP-N-acetyl-D-galactosamine + 2 NAD+ + H2O <=> UDP-N-acetyl-D-galactosaminuronic acid + 2 NADH + 2 H+ (R06894, EC 1.1.1.-). Catalysed by UDP-N-acetyl-D-glucosamine/UDP-N-acetyl-D-galactosamine dehydrogenase: tviB.

## UDP-MurNAc biosynthesis, anhMurNAc => UDP-MurNAc (module M00996, complete in this genome)
Step 1: 1,6-Anhydro-N-acetyl-beta-muramate <=> N-Acetylmuramic acid 6-phosphate. ATP + 1,6-Anhydro-N-acetyl-beta-muramate + H2O <=> ADP + N-Acetylmuramic acid 6-phosphate (R12755, EC 2.7.1.170). Catalysed by anhydro-N-acetylmuramic acid kinase: E2K93_11310.
Step 2: N-Acetylmuramic acid 6-phosphate <=> N-Acetylmuramate. N-Acetylmuramic acid 6-phosphate + H2O <=> N-Acetylmuramate + Orthophosphate (R11785, EC 3.1.3.105). Catalysed by N-acetyl-D-muramate 6-phosphate phosphatase: E2K93_15885.
Step 3: N-Acetylmuramate <=> N-Acetylmuramic acid alpha-1-phosphate. N-Acetylmuramate + ATP <=> N-Acetylmuramic acid alpha-1-phosphate + ADP (R11024, EC 2.7.1.221). Catalysed by N-acetylmuramate 1-kinase: E2K93_10980.
Step 4: N-Acetylmuramic acid alpha-1-phosphate <=> UDP-N-acetylmuramate. N-Acetylmuramic acid alpha-1-phosphate + UTP <=> UDP-N-acetylmuramate + Diphosphate (R11025, EC 2.7.7.99). Catalysed by N-acetyl-alpha-D-muramate 1-phosphate uridylyltransferase: E2K93_10985.

## Serine biosynthesis, glycerate-3P => serine (module M00020, complete in this genome)
Step 1: 3-Phospho-D-glycerate <=> 3-Phosphonooxypyruvate. 3-Phospho-D-glycerate + NAD+ <=> 3-Phosphonooxypyruvate + NADH + H+ (R01513, EC 1.1.1.95). Catalysed by D-3-phosphoglycerate dehydrogenase / 2-oxoglutarate reductase: serA (E2K93_03985).
Step 2: 3-Phosphonooxypyruvate <=> O-Phospho-L-serine. O-Phospho-L-serine + 2-Oxoglutarate <=> 3-Phosphonooxypyruvate + L-Glutamate (R04173, EC 2.6.1.52). Catalysed by phosphoserine aminotransferase: serC.
Step 3: O-Phospho-L-serine <=> L-Serine. O-Phospho-L-serine + H2O <=> L-Serine + Orthophosphate (R00582, EC 3.1.3.3). Catalysed by phosphoserine phosphatase: serB (E2K93_12525).

## Proline biosynthesis, glutamate => proline (module M00015, complete in this genome)
Step 1: L-Glutamate <=> L-Glutamyl 5-phosphate. ATP + L-Glutamate <=> ADP + L-Glutamyl 5-phosphate (R00239, EC 2.7.2.11). Catalysed by glutamate 5-kinase: proB (E2K93_07895).
Step 2: L-Glutamyl 5-phosphate <=> L-Glutamate 5-semialdehyde. L-Glutamate 5-semialdehyde + Orthophosphate + NADP+ <=> L-Glutamyl 5-phosphate + NADPH + H+ (R03313, EC 1.2.1.41). Catalysed by glutamate-5-semialdehyde dehydrogenase: E2K93_07890.
Step 3: L-Glutamate 5-semialdehyde <=> (S)-1-Pyrroline-5-carboxylate. L-Glutamate 5-semialdehyde <=> (S)-1-Pyrroline-5-carboxylate + H2O (R03314). Non-enzymatic.
Step 4: (S)-1-Pyrroline-5-carboxylate <=> L-Proline. L-Proline + NADP+ <=> (S)-1-Pyrroline-5-carboxylate + NADPH + H+ (R01251, EC 1.5.1.2). Catalysed by pyrroline-5-carboxylate reductase: E2K93_11965.

## Pyruvate oxidation, pyruvate => acetyl-CoA (module M00307, complete in this genome)
Step 1: Pyruvate + Thiamin diphosphate => 2-(alpha-Hydroxyethyl)thiamine diphosphate. Pyruvate + Thiamin diphosphate <=> 2-(alpha-Hydroxyethyl)thiamine diphosphate + CO2 (R00014, EC 1.2.4.1, 2.2.1.6). Catalysed by pyruvate dehydrogenase E1 component: aceE (E2K93_10845); acetolactate synthase I/II/III large subunit: E2K93_00890, E2K93_13070, E2K93_15485; acetolactate synthase I/III small subunit: ilvN.
Step 2: 2-(alpha-Hydroxyethyl)thiamine diphosphate + Enzyme N6-(lipoyl)lysine <=> [Dihydrolipoyllysine-residue acetyltransferase] S-acetyldihydrolipoyllysine + Thiamin diphosphate (R03270, EC 1.2.4.1). Catalysed by pyruvate dehydrogenase E1 component: aceE.
Step 3: [Dihydrolipoyllysine-residue acetyltransferase] S-acetyldihydrolipoyllysine => Acetyl-CoA + Enzyme N6-(dihydrolipoyl)lysine. Acetyl-CoA + Enzyme N6-(dihydrolipoyl)lysine <=> CoA + [Dihydrolipoyllysine-residue acetyltransferase] S-acetyldihydrolipoyllysine (R02569, EC 2.3.1.12). Catalysed by pyruvate dehydrogenase E2 component (dihydrolipoyllysine-residue acetyltransferase): aceF (E2K93_10850).
- Alternative to steps 1-3: Pyruvate <=> Acetyl-CoA. Pyruvate + CoA + NAD+ <=> Acetyl-CoA + CO2 + NADH + H+ (R00209, EC 1.2.1.104). Catalysed by pyruvate dehydrogenase E1 component: aceE; dihydrolipoyl dehydrogenase: lpdA; pyruvate dehydrogenase E2 component (dihydrolipoyllysine-residue acetyltransferase): aceF. Alternatively: 2 Reduced ferredoxin + Acetyl-CoA + CO2 + 2 H+ <=> 2 Oxidized ferredoxin + Pyruvate + CoA (R01196, EC 1.2.7.11). Catalysed by 2-oxoglutarate/2-oxoacid ferredoxin oxidoreductase subunit alpha: E2K93_16350; 2-oxoglutarate/2-oxoacid ferredoxin oxidoreductase subunit beta: E2K93_16345.
Step 4: Enzyme N6-(dihydrolipoyl)lysine <=> Enzyme N6-(lipoyl)lysine. Reaction R07618 (lpdA), as in step 6 of module M00009.

## Phosphatidylethanolamine (PE) biosynthesis, PA => PS => PE (module M00093, complete in this genome)
Step 1: Phosphatidate <=> CDP-diacylglycerol. CTP + Phosphatidate <=> Diphosphate + CDP-diacylglycerol (R01799, EC 2.7.7.41). Catalysed by phosphatidate cytidylyltransferase: E2K93_14650.
Step 2: CDP-diacylglycerol <=> Phosphatidylserine. CDP-diacylglycerol + L-Serine <=> CMP + Phosphatidylserine (R01800, EC 2.7.8.8). Catalysed by CDP-diacylglycerol---serine O-phosphatidyltransferase: pssA (E2K93_10140).
Step 3: Phosphatidylserine <=> Phosphatidylethanolamine. Phosphatidylserine <=> Phosphatidylethanolamine + CO2 (R02055, EC 4.1.1.65). Catalysed by phosphatidylserine decarboxylase: psd (E2K93_09695).

## Arginine biosynthesis, ornithine => arginine (module M00844, complete in this genome)
Step 1: Carbamoyl phosphate + L-Ornithine <=> L-Citrulline. Carbamoyl phosphate + L-Ornithine <=> Orthophosphate + L-Citrulline (R01398, EC 2.1.3.3). Catalysed by ornithine carbamoyltransferase: E2K93_09840.
Step 2: L-Citrulline + L-Aspartate <=> N-(L-Arginino)succinate. ATP + L-Citrulline + L-Aspartate <=> AMP + Diphosphate + N-(L-Arginino)succinate (R01954, EC 6.3.4.5). Catalysed by argininosuccinate synthase: E2K93_09845.
Step 3: N-(L-Arginino)succinate <=> L-Arginine + Fumarate. N-(L-Arginino)succinate <=> Fumarate + L-Arginine (R01086, EC 4.3.2.1). Catalysed by argininosuccinate lyase / amino-acid N-acetyltransferase: argH.

## Cysteine biosynthesis, serine => cysteine (module M00021, complete in this genome)
Step 1: L-Serine <=> O-Acetyl-L-serine. L-Serine + Acetyl-CoA <=> O-Acetyl-L-serine + CoA (R00586, EC 2.3.1.30). Catalysed by serine O-acetyltransferase: E2K93_07180, cysE (E2K93_12665).
Step 2: O-Acetyl-L-serine + Hydrogen sulfide <=> L-Cysteine. O-Acetyl-L-serine + Hydrogen sulfide <=> L-Cysteine + Acetate (R00897, EC 2.5.1.47). Catalysed by cysteine synthase: cysK (E2K93_14940).

## Glutathione biosynthesis, glutamate => glutathione (module M00118, complete in this genome)
Step 1: L-Glutamate <=> gamma-L-Glutamyl-L-cysteine. ATP + L-Glutamate + L-Cysteine <=> ADP + Orthophosphate + gamma-L-Glutamyl-L-cysteine (R00894, EC 6.3.2.2). Catalysed by glutamate---cysteine ligase: E2K93_12880.
Step 2: gamma-L-Glutamyl-L-cysteine <=> Glutathione. ATP + gamma-L-Glutamyl-L-cysteine + Glycine <=> ADP + Orthophosphate + Glutathione (R00497, EC 6.3.2.3). Catalysed by glutathione synthase: gshB (E2K93_11995).

## Phosphate acetyltransferase-acetate kinase pathway, acetyl-CoA => acetate (module M00579, complete in this genome)
Step 1: Acetyl-CoA <=> Acetyl phosphate. Acetyl-CoA + Orthophosphate <=> CoA + Acetyl phosphate (R00230, EC 2.3.1.8). Catalysed by phosphate acetyltransferase: E2K93_00865.
Step 2: Acetyl phosphate <=> Acetate. ATP + Acetate <=> ADP + Acetyl phosphate (R00315, EC 2.7.2.1). Catalysed by acetate kinase: E2K93_00870.

## Glycogen degradation, glycogen => glucose-6P (module M00855, complete in this genome)
Step 1: Starch <=> D-Glucose 1-phosphate. Starch + Orthophosphate <=> Amylose + D-Glucose 1-phosphate (R02111, EC 2.4.1.1). Catalysed by glycogen phosphorylase: E2K93_08040; 4-alpha-glucanotransferase: malQ (E2K93_08025); pullulanase: pulA (E2K93_07970), pulA (E2K93_08335).
Step 2: D-Glucose 1-phosphate <=> D-Glucose 6-phosphate (R08639, EC 5.4.2.2). Catalysed by phosphoglucomutase: E2K93_15345.

## Proline degradation, proline => glutamate (module M00970, complete in this genome)
Step 1: L-Proline <=> (S)-1-Pyrroline-5-carboxylate. L-Proline + Quinone <=> (S)-1-Pyrroline-5-carboxylate + Hydroquinone (R01253, EC 1.5.5.2). Catalysed by RHH-type transcriptional regulator, proline utilization regulon repressor / proline dehydrogenase / delta 1-pyrroline-5-carboxylate dehydrogenase: putA (E2K93_05010).
Step 2: (S)-1-Pyrroline-5-carboxylate <=> L-Glutamate 5-semialdehyde. L-Glutamate 5-semialdehyde <=> (S)-1-Pyrroline-5-carboxylate + H2O (R03314). Non-enzymatic.
Step 3: L-Glutamate 5-semialdehyde <=> L-Glutamate. L-Glutamate 5-semialdehyde + NADP+ + H2O <=> L-Glutamate + NADPH + H+ (R13148, EC 1.2.1.88). Catalysed by RHH-type transcriptional regulator, proline utilization regulon repressor / proline dehydrogenase / delta 1-pyrroline-5-carboxylate dehydrogenase: putA.

## UDP-GlcA/GalA biosynthesis, UDP-Glc => UDP-GlcA => UDP-GalA (module M00999, complete in this genome)
Step 1: UDP-glucose <=> UDP-glucuronate. UDP-glucose + H2O + 2 NAD+ <=> UDP-glucuronate + 2 NADH + 2 H+ (R00286, EC 1.1.1.22). Catalysed by UDPglucose 6-dehydrogenase: E2K93_01480, E2K93_03715.
Step 2: UDP-glucuronate <=> UDP-D-galacturonate (R01385, EC 5.1.3.6). Catalysed by UDP-glucuronate 4-epimerase: E2K93_04590.

## UDP-ManNAcA biosynthesis, UDP-GlcNAc => UDP-ManNAcA (module M01014, complete in this genome)
Step 1: UDP-N-acetyl-alpha-D-glucosamine <=> UDP-N-acetyl-D-mannosamine (R00420, EC 5.1.3.14). Catalysed by UDP-N-acetylglucosamine 2-epimerase (non-hydrolysing): E2K93_02740.
Step 2: UDP-N-acetyl-D-mannosamine <=> UDP-N-acetyl-D-mannosaminouronate. UDP-N-acetyl-D-mannosamine + 2 NAD+ + H2O <=> UDP-N-acetyl-D-mannosaminouronate + 2 NADH + 2 H+ (R03317, EC 1.1.1.336). Catalysed by UDP-N-acetyl-D-mannosaminuronic acid dehydrogenase: wecC (E2K93_02735).

## KDO2-lipid A biosynthesis, Raetz pathway, LpxL-LpxM type (module M00060, partly present)
Step 1: UDP-N-acetyl-alpha-D-glucosamine <=> UDP-3-O-(3-hydroxytetradecanoyl)-N-acetylglucosamine. (3R)-3-Hydroxytetradecanoyl-[acyl-carrier protein] + UDP-N-acetyl-alpha-D-glucosamine <=> Acyl-carrier protein + UDP-3-O-(3-hydroxytetradecanoyl)-N-acetylglucosamine (R04567, EC 2.3.1.129). Catalysed by UDP-N-acetylglucosamine acyltransferase: lpxA (E2K93_14685).
Step 2: UDP-3-O-(3-hydroxytetradecanoyl)-N-acetylglucosamine <=> UDP-3-O-(3-hydroxytetradecanoyl)-D-glucosamine. UDP-3-O-(3-hydroxytetradecanoyl)-N-acetylglucosamine + H2O <=> UDP-3-O-(3-hydroxytetradecanoyl)-D-glucosamine + Acetate (R04587, EC 3.5.1.108). Catalysed by UDP-3-O-[3-hydroxymyristoyl] N-acetylglucosamine deacetylase: lpxC (E2K93_10745).
Step 3: UDP-3-O-(3-hydroxytetradecanoyl)-D-glucosamine <=> UDP-2,3-bis(3-hydroxytetradecanoyl)glucosamine. UDP-3-O-(3-hydroxytetradecanoyl)-D-glucosamine + (3R)-3-Hydroxytetradecanoyl-[acyl-carrier protein] <=> UDP-2,3-bis(3-hydroxytetradecanoyl)glucosamine + Acyl-carrier protein (R04550, EC 2.3.1.191). Catalysed by UDP-3-O-[3-hydroxymyristoyl] glucosamine N-acyltransferase: E2K93_01570, lpxD (E2K93_14675).
Step 4: UDP-2,3-bis(3-hydroxytetradecanoyl)glucosamine <=> Lipid X. Reaction R04549. No gene is listed for this step.
Step 5: UDP-2,3-bis(3-hydroxytetradecanoyl)glucosamine + Lipid X <=> Lipid A disaccharide. UDP-2,3-bis(3-hydroxytetradecanoyl)glucosamine + Lipid X <=> UDP + Lipid A disaccharide (R04606, EC 2.4.1.182). Catalysed by lipid-A-disaccharide synthase: E2K93_14690.
Step 6: Lipid A disaccharide <=> 2,3,2'3'-Tetrakis(3-hydroxytetradecanoyl)-D-glucosaminyl-1,6-beta-D-glucosamine 1,4'-bisphosphate. ATP + Lipid A disaccharide <=> ADP + 2,3,2'3'-Tetrakis(3-hydroxytetradecanoyl)-D-glucosaminyl-1,6-beta-D-glucosamine 1,4'-bisphosphate (R04657, EC 2.7.1.130). Catalysed by tetraacyldisaccharide 4'-kinase: lpxK (E2K93_01700).
Step 7: 2,3,2'3'-Tetrakis(3-hydroxytetradecanoyl)-D-glucosaminyl-1,6-beta-D-glucosamine 1,4'-bisphosphate <=> 3-Deoxy-D-manno-octulosonyl-lipid IV(A). 2,3,2'3'-Tetrakis(3-hydroxytetradecanoyl)-D-glucosaminyl-1,6-beta-D-glucosamine 1,4'-bisphosphate + CMP-3-deoxy-D-manno-octulosonate <=> 3-Deoxy-D-manno-octulosonyl-lipid IV(A) + CMP (R04658, EC 2.4.99.12). Catalysed by 3-deoxy-D-manno-octulosonic-acid transferase: E2K93_06380.
Step 8: 3-Deoxy-D-manno-octulosonyl-lipid IV(A) <=> KDO2-lipid IVA. 3-Deoxy-D-manno-octulosonyl-lipid IV(A) + CMP-3-deoxy-D-manno-octulosonate <=> KDO2-lipid IVA + CMP (R05074, EC 2.4.99.13). Catalysed by 3-deoxy-D-manno-octulosonic-acid transferase: E2K93_06380.
Step 9: KDO2-lipid IVA <=> Lauroyl-KDO2-lipid IV(A). Dodecanoyl-[acyl-carrier protein] + KDO2-lipid IVA <=> Lauroyl-KDO2-lipid IV(A) + Acyl-carrier protein (R05146, EC 2.3.1.241). Catalysed by Kdo2-lipid IVA lauroyltransferase/acyltransferase: lpxL (E2K93_04540).
Step 10: Lauroyl-KDO2-lipid IV(A) <=> KDO2-lipid A. Reaction R05075. No gene is listed for this step.

## C5 isoprenoid biosynthesis, non-mevalonate pathway (module M00096, partly present)
Step 1: D-Glyceraldehyde 3-phosphate + Pyruvate <=> 1-Deoxy-D-xylulose 5-phosphate. Pyruvate + D-Glyceraldehyde 3-phosphate <=> 1-Deoxy-D-xylulose 5-phosphate + CO2 (R05636, EC 2.2.1.7). Catalysed by 1-deoxy-D-xylulose-5-phosphate synthase: E2K93_03515.
Step 2: 1-Deoxy-D-xylulose 5-phosphate <=> 2-C-Methyl-D-erythritol 4-phosphate. 2-C-Methyl-D-erythritol 4-phosphate + NADP+ <=> 1-Deoxy-D-xylulose 5-phosphate + NADPH + H+ (R05688, EC 1.1.1.267). Catalysed by 1-deoxy-D-xylulose-5-phosphate reductoisomerase: ispC (E2K93_14655).
Step 3: 2-C-Methyl-D-erythritol 4-phosphate <=> 4-(Cytidine 5'-diphospho)-2-C-methyl-D-erythritol. 2-C-Methyl-D-erythritol 4-phosphate + CTP <=> 4-(Cytidine 5'-diphospho)-2-C-methyl-D-erythritol + Diphosphate (R05633, EC 2.7.7.60). Catalysed by 2-C-methyl-D-erythritol 4-phosphate cytidylyltransferase: ispD (E2K93_12135).
Step 4: 4-(Cytidine 5'-diphospho)-2-C-methyl-D-erythritol <=> 2-Phospho-4-(cytidine 5'-diphospho)-2-C-methyl-D-erythritol. 4-(Cytidine 5'-diphospho)-2-C-methyl-D-erythritol + ATP <=> 2-Phospho-4-(cytidine 5'-diphospho)-2-C-methyl-D-erythritol + ADP (R05634, EC 2.7.1.148). Catalysed by 4-diphosphocytidyl-2-C-methyl-D-erythritol kinase: ispE (E2K93_02040).
Step 5: 2-Phospho-4-(cytidine 5'-diphospho)-2-C-methyl-D-erythritol <=> 2-C-Methyl-D-erythritol 2,4-cyclodiphosphate. 2-Phospho-4-(cytidine 5'-diphospho)-2-C-methyl-D-erythritol <=> 2-C-Methyl-D-erythritol 2,4-cyclodiphosphate + CMP (R05637, EC 4.6.1.12). Catalysed by 2-C-methyl-D-erythritol 2,4-cyclodiphosphate synthase: ispF (E2K93_12140).
Step 6: 2-C-Methyl-D-erythritol 2,4-cyclodiphosphate <=> 1-Hydroxy-2-methyl-2-butenyl 4-diphosphate. 2-C-Methyl-D-erythritol 2,4-cyclodiphosphate + 2 Reduced ferredoxin <=> 1-Hydroxy-2-methyl-2-butenyl 4-diphosphate + H2O + 2 Oxidized ferredoxin (R08689, EC 1.17.7.1). Catalysed by (E)-4-hydroxy-3-methylbut-2-enyl-diphosphate synthase: ispG (E2K93_11575). Alternatively: 1-Hydroxy-2-methyl-2-butenyl 4-diphosphate + H2O + Oxidized flavodoxin <=> 2-C-Methyl-D-erythritol 2,4-cyclodiphosphate + Reduced flavodoxin (R10859, EC 1.17.7.3). Catalysed by (E)-4-hydroxy-3-methylbut-2-enyl-diphosphate synthase: ispG.
Step 7: 1-Hydroxy-2-methyl-2-butenyl 4-diphosphate <=> Isopentenyl diphosphate. 1-Hydroxy-2-methyl-2-butenyl 4-diphosphate + 2 Reduced ferredoxin + 2 H+ <=> Isopentenyl diphosphate + 2 Oxidized ferredoxin + H2O (R05884, EC 1.17.7.4). Catalysed by 4-hydroxy-3-methylbut-2-en-1-yl diphosphate reductase: ispH (E2K93_03075).
Step 8: Isopentenyl diphosphate <=> Dimethylallyl diphosphate. Reaction R01123. No gene is listed for this step.

## Pimeloyl-ACP biosynthesis, BioC-BioH pathway, malonyl-ACP => pimeloyl-ACP (module M00572, partly present)
Step 1: Malonyl-[acyl-carrier protein] <=> Malonyl-[acp] methyl ester. S-Adenosyl-L-methionine + Malonyl-[acyl-carrier protein] <=> S-Adenosyl-L-homocysteine + Malonyl-[acp] methyl ester (R09543, EC 2.1.1.197). Catalysed by malonyl-CoA O-methyltransferase: bioC (E2K93_17420).
Step 2: Malonyl-[acp] methyl ester <=> 3-Ketoglutaryl-[acp] methyl ester. Malonyl-[acp] methyl ester + Malonyl-[acyl-carrier protein] <=> 3-Ketoglutaryl-[acp] methyl ester + CO2 + Acyl-carrier protein (R10115, EC 2.3.1.179, 2.3.1.41). Catalysed by 3-oxoacyl-[acyl-carrier-protein] synthase I: fabB; 3-oxoacyl-[acyl-carrier-protein] synthase II: fabF.
Step 3: 3-Ketoglutaryl-[acp] methyl ester <=> 3-Hydroxyglutaryl-[acp] methyl ester. 3-Ketoglutaryl-[acp] methyl ester + NADPH + H+ <=> 3-Hydroxyglutaryl-[acp] methyl ester + NADP+ (R10116, EC 1.1.1.100). Catalysed by 3-oxoacyl-[acyl-carrier protein] reductase: E2K93_14220, fabG.
Step 4: 3-Hydroxyglutaryl-[acp] methyl ester <=> Enoylglutaryl-[acp] methyl ester. 3-Hydroxyglutaryl-[acp] methyl ester <=> Enoylglutaryl-[acp] methyl ester + H2O (R10117, EC 4.2.1.59). Catalysed by 3-hydroxyacyl-[acyl-carrier-protein] dehydratase: fabZ.
Step 5: Enoylglutaryl-[acp] methyl ester <=> Glutaryl-[acp] methyl ester. Reaction R10118. No gene is listed for this step.
Step 6: Glutaryl-[acp] methyl ester <=> 3-Ketopimeloyl-[acp] methyl ester. Glutaryl-[acp] methyl ester + Malonyl-[acyl-carrier protein] <=> 3-Ketopimeloyl-[acp] methyl ester + CO2 + Acyl-carrier protein (R10119, EC 2.3.1.179, 2.3.1.41). Catalysed by 3-oxoacyl-[acyl-carrier-protein] synthase I: fabB; 3-oxoacyl-[acyl-carrier-protein] synthase II: fabF.
Step 7: 3-Ketopimeloyl-[acp] methyl ester <=> 3-Hydroxypimeloyl-[acp] methyl ester. 3-Ketopimeloyl-[acp] methyl ester + NADPH + H+ <=> 3-Hydroxypimeloyl-[acp] methyl ester + NADP+ (R10120, EC 1.1.1.100). Catalysed by 3-oxoacyl-[acyl-carrier protein] reductase: E2K93_14220, fabG.
Step 8: 3-Hydroxypimeloyl-[acp] methyl ester <=> Enoylpimeloyl-[acp] methyl ester. 3-Hydroxypimeloyl-[acp] methyl ester <=> Enoylpimeloyl-[acp] methyl ester + H2O (R10121, EC 4.2.1.59). Catalysed by 3-hydroxyacyl-[acyl-carrier-protein] dehydratase: fabZ.
Step 9: Enoylpimeloyl-[acp] methyl ester <=> Pimeloyl-[acyl-carrier protein] methyl ester. Reaction R10122. No gene is listed for this step.
Step 10: Pimeloyl-[acyl-carrier protein] methyl ester <=> Pimeloyl-[acyl-carrier protein]. Pimeloyl-[acyl-carrier protein] methyl ester + H2O <=> Pimeloyl-[acyl-carrier protein] + Methanol (R09725, EC 3.1.1.85). Catalysed by pimeloyl-[acyl-carrier protein] methyl ester esterase: bioH (E2K93_06775).

## Catechol meta-cleavage, catechol => acetyl-CoA / 4-methylcatechol => propanoyl-CoA (module M00569, partly present)
Step 1: Catechol <=> 2-Hydroxymuconate semialdehyde. Reaction R00816. No gene is listed for this step.
Step 2: 2-Hydroxymuconate semialdehyde <=> 2-Hydroxymuconate. 2-Hydroxymuconate semialdehyde + NAD+ + H2O <=> 2-Hydroxymuconate + NADH + H+ (R02762, EC 1.2.1.85). Catalysed by aminomuconate-semialdehyde/2-hydroxymuconate-6-semialdehyde dehydrogenase: E2K93_11185.
Step 3: 2-Hydroxymuconate <=> gamma-Oxalocrotonate. Reaction R03966. No gene is listed for this step.
Step 4: gamma-Oxalocrotonate <=> 2-Hydroxy-2,4-pentadienoate. Reaction R02602. No gene is listed for this step.
Step 5: 2-Hydroxy-2,4-pentadienoate <=> 4-Hydroxy-2-oxopentanoate. 2-Hydroxy-2,4-pentadienoate + H2O <=> 4-Hydroxy-2-oxopentanoate (R02601, EC 4.2.1.80). Catalysed by 2-oxopent-4-enoate/cis-2-oxohex-4-enoate hydratase: E2K93_11200.
Step 6: 4-Hydroxy-2-oxopentanoate <=> Pyruvate + Acetaldehyde. Acetaldehyde + Pyruvate <=> 4-Hydroxy-2-oxopentanoate (R00750, EC 4.1.3.39). Catalysed by 4-hydroxy-2-oxovalerate/4-hydroxy-2-oxohexanoate aldolase: dmpG (E2K93_11210).
Step 7: Acetaldehyde <=> Acetyl-CoA. Acetaldehyde + CoA + NAD+ <=> Acetyl-CoA + NADH + H+ (R00228, EC 1.2.1.10). Catalysed by acetaldehyde dehydrogenase / alcohol dehydrogenase: adhE (E2K93_02065); acetaldehyde/propanal dehydrogenase: E2K93_11205.
Step 8: New starting compound: 4-Methylcatechol <=> 2-Hydroxy-5-methyl-cis,cis-muconic semialdehyde. Reaction R05295. No gene is listed for this step.
Step 9: 2-Hydroxy-5-methyl-cis,cis-muconic semialdehyde <=> 2-Hydroxy-5-methyl-cis,cis-muconate. 2-Hydroxy-5-methyl-cis,cis-muconic semialdehyde + NAD+ + H2O <=> 2-Hydroxy-5-methyl-cis,cis-muconate + NADH + H+ (R05353, EC 1.2.1.85). Catalysed by aminomuconate-semialdehyde/2-hydroxymuconate-6-semialdehyde dehydrogenase: E2K93_11185.
Step 10: 2-Hydroxy-5-methyl-cis,cis-muconate <=> 2-Oxo-5-methyl-cis-muconate. Reaction R05389. No gene is listed for this step.
Step 11: 2-Oxo-5-methyl-cis-muconate <=> 2-Hydroxy-cis-hex-2,4-dienoate. Reaction R05374. No gene is listed for this step.
Step 12: 2-Hydroxy-cis-hex-2,4-dienoate <=> 4-Hydroxy-2-oxohexanoic acid. 2-Hydroxy-cis-hex-2,4-dienoate + H2O <=> 4-Hydroxy-2-oxohexanoic acid (R05864, EC 4.2.1.132). Catalysed by 2-oxopent-4-enoate/cis-2-oxohex-4-enoate hydratase: E2K93_11200.
Step 13: 4-Hydroxy-2-oxohexanoic acid <=> Pyruvate + Propanal. Propanal + Pyruvate <=> 4-Hydroxy-2-oxohexanoic acid (R05298, EC 4.1.3.43). Catalysed by 4-hydroxy-2-oxovalerate/4-hydroxy-2-oxohexanoate aldolase: dmpG.
Step 14: Propanal <=> Propanoyl-CoA. Propanal + NAD+ + CoA <=> Propanoyl-CoA + NADH + H+ (R09097, EC 1.2.1.87). Catalysed by acetaldehyde/propanal dehydrogenase: E2K93_11205.

## PreQ1 biosynthesis, GTP => 7-Aminomethyl-7-deazaguanine (module M00988, partly present)
Step 1: GTP <=> Formamidopyrimidine nucleoside triphosphate. Reaction R00428 (folE, E2K93_11410), as in step 1 of module M00126.
Step 2: Formamidopyrimidine nucleoside triphosphate <=> 2,5-Diaminopyrimidine nucleoside triphosphate. Reaction R05046 (folE, E2K93_11410), as in step 2 of module M00126.
Step 3: 2,5-Diaminopyrimidine nucleoside triphosphate <=> 2,5-Diamino-6-(5'-triphosphoryl-3',4'-trihydroxy-2'-oxopentyl)-amino-4-oxopyrimidine. Reaction R05048 (folE, E2K93_11410), as in step 3 of module M00126.
Step 4: 2,5-Diamino-6-(5'-triphosphoryl-3',4'-trihydroxy-2'-oxopentyl)-amino-4-oxopyrimidine <=> 7,8-Dihydroneopterin 3'-triphosphate. Reaction R04639 (folE, E2K93_11410), as in step 4 of module M00126.
Step 5: 7,8-Dihydroneopterin 3'-triphosphate <=> 6-Carboxy-5,6,7,8-tetrahydropterin. Reaction R09959. No gene is listed for this step.
Step 6: 6-Carboxy-5,6,7,8-tetrahydropterin <=> 7-Carboxy-7-carbaguanine. 6-Carboxy-5,6,7,8-tetrahydropterin <=> 7-Carboxy-7-carbaguanine + Ammonia (R10002, EC 4.3.99.3). Catalysed by 7-carboxy-7-deazaguanine synthase: queE (E2K93_16715).
Step 7: 7-Carboxy-7-carbaguanine <=> 7-Cyano-7-carbaguanine. 2 ATP + Ammonia + 7-Carboxy-7-carbaguanine <=> 2 AMP + 2 Diphosphate + 7-Cyano-7-carbaguanine (R09978, EC 6.3.4.20). Catalysed by 7-cyano-7-deazaguanine synthase: queC (E2K93_16710).
Step 8: 7-Cyano-7-carbaguanine <=> 7-Aminomethyl-7-carbaguanine. 7-Aminomethyl-7-carbaguanine + 2 NADP+ <=> 7-Cyano-7-carbaguanine + 2 NADPH + 2 H+ (R07605, EC 1.7.1.13). Catalysed by 7-cyano-7-deazaguanine reductase: queF (E2K93_01920).

## De novo pyrimidine biosynthesis, glutamine (+ PRPP) => UMP (module M00051, partly present)
Step 1: L-Glutamine <=> Carbamoyl phosphate. 2 ATP + L-Glutamine + HCO3- + H2O <=> 2 ADP + Orthophosphate + L-Glutamate + Carbamoyl phosphate (R00575, EC 6.3.5.5). Catalysed by carbamoyl-phosphate synthase large subunit: carB (E2K93_00610), E2K93_01495; carbamoyl-phosphate synthase small subunit: carA (E2K93_00615).
Step 2: Carbamoyl phosphate <=> N-Carbamoyl-L-aspartate. Carbamoyl phosphate + L-Aspartate <=> Orthophosphate + N-Carbamoyl-L-aspartate (R01397, EC 2.1.3.2). Catalysed by aspartate carbamoyltransferase catalytic subunit: E2K93_10265.
Step 3: N-Carbamoyl-L-aspartate <=> (S)-Dihydroorotate. (S)-Dihydroorotate + H2O <=> N-Carbamoyl-L-aspartate (R01993, EC 3.5.2.3). Catalysed by dihydroorotase: pyrC (E2K93_17290).
Step 4: (S)-Dihydroorotate <=> Orotate. (S)-Dihydroorotate + Quinone <=> Orotate + Hydroquinone (R01868, EC 1.3.5.2). Catalysed by dihydroorotate dehydrogenase: pyrD (E2K93_16290).
Step 5: Orotate + 5-Phospho-alpha-D-ribose 1-diphosphate <=> Orotidine 5'-phosphate. Orotidine 5'-phosphate + Diphosphate <=> Orotate + 5-Phospho-alpha-D-ribose 1-diphosphate (R01870, EC 2.4.2.10). Catalysed by orotate phosphoribosyltransferase: pyrE (E2K93_06810).
Step 6: Orotidine 5'-phosphate <=> UMP. Orotidine 5'-phosphate <=> UMP + CO2 (R00965, EC 4.1.1.23). Catalysed by orotidine-5'-phosphate decarboxylase: pyrF (E2K93_16055).

## Pantothenate biosynthesis, valine/L-aspartate => pantothenate (module M00119, partly present)
Step 1: L-Valine <=> 3-Methyl-2-oxobutanoic acid. Reaction R01214 (E2K93_06935, E2K93_07860), as in step 5 of module M00019.
Step 2: 3-Methyl-2-oxobutanoic acid <=> 2-Dehydropantoate. 5,10-Methylenetetrahydrofolate + 3-Methyl-2-oxobutanoic acid + H2O <=> Tetrahydrofolate + 2-Dehydropantoate (R01226, EC 2.1.2.11). Catalysed by 3-methyl-2-oxobutanoate hydroxymethyltransferase: panB (E2K93_10200).
Step 3: 2-Dehydropantoate <=> (R)-Pantoate. (R)-Pantoate + NADP+ <=> 2-Dehydropantoate + NADPH + H+ (R02472, EC 1.1.1.169). Catalysed by 2-dehydropantoate 2-reductase: E2K93_13270.
Step 4: New starting compound: L-Aspartate <=> beta-Alanine. L-Aspartate <=> beta-Alanine + CO2 (R00489, EC 4.1.1.11). Catalysed by aspartate 1-decarboxylase: panP (E2K93_10190).
Step 5: (R)-Pantoate + beta-Alanine <=> Pantothenate. ATP + (R)-Pantoate + beta-Alanine <=> AMP + Diphosphate + Pantothenate (R02473, EC 6.3.2.1). Catalysed by pantoate--beta-alanine ligase: E2K93_10195.

## Pyrimidine deoxyribonucleotide biosynthesis, UDP => dTTP (module M00938, partly present)
Step 1: UDP <=> dUDP. Reaction R02018 (nrdA, nrdB), as in step 7 of module M00053.
Step 2: dUDP <=> dUTP. Reaction R02331 (E2K93_11555), as in step 8 of module M00053.
Step 3: dUTP <=> dUMP. Reaction R02100. No gene is listed for this step.
Step 4: dUMP <=> dTMP. dUMP + 5,10-Methylenetetrahydrofolate <=> Dihydrofolate + dTMP (R02101, EC 2.1.1.45). Catalysed by thymidylate synthase: E2K93_03120.
Step 5: dTMP <=> dTDP. ATP + dTMP <=> ADP + dTDP (R02094, EC 2.7.4.9). Catalysed by dTMP kinase: E2K93_16145.
Step 6: dTDP <=> dTTP. ATP + dTDP <=> ADP + dTTP (R02093, EC 2.7.4.6). Catalysed by nucleoside-diphosphate kinase: E2K93_11555.

## GABA (gamma-Aminobutyrate) shunt (module M00027, partly present)
Step 1: L-Glutamate <=> 4-Aminobutanoate. Reaction R00261. No gene is listed for this step.
Step 2: 4-Aminobutanoate <=> Succinate semialdehyde. 4-Aminobutanoate + 2-Oxoglutarate <=> Succinate semialdehyde + L-Glutamate (R01648, EC 2.6.1.19). Catalysed by 4-aminobutyrate aminotransferase / (S)-3-amino-2-methylpropionate transaminase / 5-aminovalerate transaminase: gabT (E2K93_09190). Alternatively: 4-Aminobutanoate + Pyruvate <=> Succinate semialdehyde + L-Alanine (R10178, EC 2.6.1.96). Catalysed by 4-aminobutyrate---pyruvate transaminase: E2K93_06495.
Step 3: Succinate semialdehyde <=> Succinate. Succinate semialdehyde + NAD+ + H2O <=> Succinate + NADH + H+ (R00713, EC 1.2.1.16). Catalysed by succinate-semialdehyde dehydrogenase / glutarate-semialdehyde dehydrogenase: E2K93_07390, E2K93_09195. Alternatively: Succinate semialdehyde + NADP+ + H2O <=> Succinate + NADPH + H+ (R00714, EC 1.2.1.16, 1.2.1.79). Catalysed by succinate-semialdehyde dehydrogenase / glutarate-semialdehyde dehydrogenase: E2K93_07390, E2K93_09195.

## Tyrosine degradation, tyrosine => homogentisate (module M00044, partly present)
Step 1: L-Tyrosine <=> 3-(4-Hydroxyphenyl)pyruvate. L-Tyrosine + 2-Oxoglutarate <=> 3-(4-Hydroxyphenyl)pyruvate + L-Glutamate (R00734, EC 2.6.1.1, 2.6.1.9). Catalysed by aspartate aminotransferase: E2K93_06930; histidinol-phosphate aminotransferase: hisC.
Step 2: 3-(4-Hydroxyphenyl)pyruvate <=> Homogentisate. 3-(4-Hydroxyphenyl)pyruvate + Oxygen <=> Homogentisate + CO2 (R02521, EC 1.13.11.27). Catalysed by 4-hydroxyphenylpyruvate dioxygenase: hppD (E2K93_08845).
Step 3: Homogentisate <=> 4-Maleylacetoacetate. Reaction R02519. No gene is listed for this step.
Step 4: 4-Maleylacetoacetate <=> 4-Fumarylacetoacetate (R03181, EC 5.2.1.2). Catalysed by maleylacetoacetate isomerase: maiA (E2K93_13420).
Step 5: 4-Fumarylacetoacetate <=> Acetoacetate + Fumarate. Acetoacetate + Fumarate <=> 4-Fumarylacetoacetate + H2O (R01364, EC 3.7.1.2). Catalysed by fumarylacetoacetate (FAA) hydrolase: E2K93_08855.

## Arginine succinyltransferase pathway, arginine => glutamate (module M00879, partly present)
Step 1: L-Arginine <=> N2-Succinyl-L-arginine. Succinyl-CoA + L-Arginine <=> CoA + N2-Succinyl-L-arginine (R00832, EC 2.3.1.109). Catalysed by arginine N-succinyltransferase: astA (E2K93_05760).
Step 2: N2-Succinyl-L-arginine <=> N2-Succinyl-L-ornithine. N2-Succinyl-L-arginine + 2 H2O <=> N2-Succinyl-L-ornithine + CO2 + 2 Ammonia (R04189, EC 3.5.3.23). Catalysed by succinylarginine dihydrolase: astB (E2K93_15490).
Step 3: N2-Succinyl-L-ornithine <=> N-Succinyl-L-glutamate 5-semialdehyde. Reaction R04217. No gene is listed for this step.
Step 4: N-Succinyl-L-glutamate 5-semialdehyde <=> N-Succinyl-L-glutamate. N-Succinyl-L-glutamate 5-semialdehyde + NAD+ + H2O <=> N-Succinyl-L-glutamate + NADH + H+ (R05049, EC 1.2.1.71). Catalysed by succinylglutamic semialdehyde dehydrogenase: astD (E2K93_05765).
Step 5: N-Succinyl-L-glutamate <=> L-Glutamate. N-Succinyl-L-glutamate + H2O <=> L-Glutamate + Succinate (R00411, EC 3.5.1.96). Catalysed by succinylglutamate desuccinylase: astE (E2K93_15350).

## Adenine ribonucleotide degradation, AMP => Urate (module M00958, partly present)
Step 1: AMP <=> IMP. Reaction R00181. No gene is listed for this step.
Step 2: IMP <=> Inosine. IMP + H2O <=> Inosine + Orthophosphate (R01126, EC 3.1.3.5, 3.1.3.-). Catalysed by 5'/3'-nucleotidase: surE (E2K93_12150); GMP/IMP 5'-nucleotidase: E2K93_06290.
Step 3: From the substrate of step 1: AMP <=> Adenosine. AMP + H2O <=> Adenosine + Orthophosphate (R00183, EC 3.1.3.5). Catalysed by 5'/3'-nucleotidase: surE.
Step 4: Adenosine <=> Inosine. Adenosine + H2O <=> Inosine + Ammonia (R01560, EC 3.5.4.4). Catalysed by adenosine deaminase: E2K93_16825; purine-nucleoside/S-methyl-5'-thioadenosine phosphorylase / adenosine deaminase: pgeF (E2K93_13195).
